Pyrimidine metabolism in Ligilactobacillus agilis
Subsystem of Lactobacillus agilis strain UMNLA3 (Tjmoutinho/Lactobacillus), a genome-scale metabolic model of Ligilactobacillus agilis. It holds 43 reactions and 35 genes.
The model file names no subsystems; reactions are grouped by the subsystem or pathway that their identifiers have in BiGG, VMH, KEGG or MetaCyc, so a group may be only a fragment of its pathway.

reaction | equation | compartment | EC | gene rule | PMID
rxn00364_c: ATP:CMP phosphotransferase | ATP + CMP + H+ ⇌ ADP + CDP | cytosol | 2.7.4.14, 2.7.4.25 | 1601_._12_._peg_._659 | -
rxn06076_c: 2'-Deoxycytidine diphosphate:oxidized-thioredoxin 2'-oxidoreductase | CDP + trdrd → H2O + dCDP + trdox | cytosol | 1.17.4.1 | 1601_._12_._peg_._1379 and 1601_._12_._peg_._1380 and 1601_._12_._peg_._1381 | -
rxn01219_c: ATP:dCMP phosphotransferase | ATP + H+ + dCMP ⇌ ADP + dCDP | cytosol | 2.7.4.14, 2.7.4.25 | 1601_._12_._peg_._659 | -
rxn05289_c: NADPH:oxidized-thioredoxin oxidoreductase | NADPH + H+ + trdox ⇌ NADP + trdrd | cytosol | 1.6.4.5, 1.8.1.9 | 1601_._12_._peg_._1696 or 1601_._12_._peg_._349 | -
rxn05235_c: 2'-Deoxyuridine 5'-triphosphate:oxydized-thioredoxin 2'-oxidoreductase | CTP + trdrd → H2O + dCTP + trdox | cytosol | 1.17.4.2 | 1601_._12_._peg_._533 | -
rxn05236_c: 2'-Deoxyuridine 5'-triphosphate:oxydized-thioredoxin 2'-oxidoreductase | UTP + trdrd → H2O + dUTP + trdox | cytosol | 1.17.4.2 | 1601_._12_._peg_._533 | -
rxn01519_c: dUTP nucleotidohydrolase | H2O + dUTP → PPi + 2 H+ + dUMP | cytosol | 3.6.1.19, 3.6.1.23 | 1601_._12_._peg_._475 or 1601_._12_._peg_._1065 | -
rxn01518_c: ATP:deoxyuridine 5'-phosphotransferase | ATP + Deoxyuridine ⇌ ADP + H+ + dUMP | cytosol | 2.7.1.21 | 1601_._12_._peg_._67 | -
rxn01517_c: ATP:dUMP phosphotransferase | ATP + H+ + dUMP ⇌ ADP + dUDP | cytosol | 2.7.4.4, 2.7.4.9 | 1601_._12_._peg_._821 | -
rxn01521_c: 2'-Deoxyuridine 5'-monophosphate phosphohydrolase | H2O + dUMP → Phosphate + Deoxyuridine | cytosol | 3.1.3.5 | 1601_._12_._peg_._290 | -
rxn01799_c: deoxyuridine:orthophosphate 2-deoxy-D-ribosyltransferase | Phosphate + Deoxyuridine ⇌ Uracil + deoxyribose-1-phosphate | cytosol | 2.4.2.1, 2.4.2.23, 2.4.2.3 | 1601_._12_._peg_._386 or 1601_._12_._peg_._382 | -
rxn00719_c: 5,6-Dihydrouracil:NAD+ oxidoreductase | NAD + Hydrouracil ⇌ NADH + H+ + Uracil | cytosol | 1.3.1.1 | 1601_._12_._peg_._2236 | -
rxn00776_c: uracil hydro-lyase (adding D-ribose 5-phosphate;pseudouridine-5'-phosphate-forming) | Uracil + ribose-5-phosphate → H2O + Pseudouridine 5'-phosphate | cytosol | 3.2.-.-, 4.2.1.70 | 1601_._12_._peg_._1211 and 1601_._12_._peg_._1309 and 1601_._12_._peg_._1979 | -
rxn00711_c: UMP:diphosphate phospho-alpha-D-ribosyltransferase | Uracil + PRPP → PPi + H+ + UMP | cytosol | 2.4.2.9 | 1601_._12_._peg_._1212 and 1601_._12_._peg_._71 | -
rxn00708_c: Uridine 5'-monophosphate phosphohydrolase | H2O + UMP → Phosphate + Uridine | cytosol | 3.1.3.5 | 1601_._12_._peg_._290 | -
rxn01366_c: Uridine:phosphate alpha-D-ribosyltransferase | Phosphate + Uridine ⇌ Uracil + Ribose 1-phosphate | cytosol | 2.4.2.2, 2.4.2.3 | 1601_._12_._peg_._382 | -
rxn01648_c: Cytidine:orthophosphate alpha-D-ribosyltransferase | Phosphate + Cytidine ⇌ Cytosine + Ribose 1-phosphate | cytosol | 2.4.2.2 | 1601_._12_._peg_._382 | -
rxn00713_c: GTP:uridine 5'-phosphotransferase | GTP + Uridine ⇌ GDP + H+ + UMP | cytosol | 2.7.1.48 | 1601_._12_._peg_._2073 | -
rxn00119_c: ATP:UMP phosphotransferase | ATP + H+ + UMP ⇌ ADP + UDP | cytosol | 2.7.4.14, 2.7.4.22, 2.7.4.4 | 1601_._12_._peg_._1104 or 1601_._12_._peg_._821 | -
rxn00709_c: ATP:uridine 5'-phosphotransferase | ATP + Uridine ⇌ ADP + H+ + UMP | cytosol | 2.7.1.48 | 1601_._12_._peg_._2073 | -
rxn00715_c: ITP:uridine 5'-phosphotransferase | ITP + Uridine ⇌ H+ + IDP + UMP | cytosol | 2.7.1.48 | 1601_._12_._peg_._2073 | -
rxn00707_c: ITP:cytidine 5'-phosphotransferase | ITP + Cytidine ⇌ CMP + H+ + IDP | cytosol | 2.7.1.48 | 1601_._12_._peg_._659 | -
rxn01520_c: 5,10-Methylenetetrahydrofolate:dUMP C-methyltransferase | 5-10-Methylenetetrahydrofolate + dUMP → dTMP + Dihydrofolate | cytosol | 2.1.1.45 | 1601_._12_._peg_._1258 | -
rxn01145_c: Thymidylate 5'-phosphohydrolase | H2O + dTMP → Phosphate + Thymidine | cytosol | 3.1.3.35, 3.1.3.5 | 1601_._12_._peg_._290 | -
rxn01143_c: ATP:thymidine 5'-phosphotransferase | ATP + Thymidine ⇌ ADP + H+ + dTMP | cytosol | 2.7.1.21 | 1601_._12_._peg_._67 | -
rxn01513_c: ATP:dTMP phosphotransferase | ATP + H+ + dTMP ⇌ ADP + dTDP | cytosol | 2.7.4.12, 2.7.4.13, 2.7.4.9 | 1601_._12_._peg_._1389 | -
rxn06075_c: 2'-Deoxyuridine 5'-diphosphate:oxidized-thioredoxin 2'-oxidoreductase | UDP + trdrd → H2O + dUDP + trdox | cytosol | 1.17.4.1 | 1601_._12_._peg_._1379 and 1601_._12_._peg_._1380 and 1601_._12_._peg_._1381 | -
rxn01218_c: 2'-Deoxycytidine 5'-monophosphate phosphohydrolase | H2O + dCMP → Phosphate + Deoxycytidine | cytosol | 3.1.3.-, 3.1.3.5 | 1601_._12_._peg_._290 | -
rxn01800_c: Deoxycytidine aminohydrolase | H2O + H+ + Deoxycytidine → NH3 + Deoxyuridine | cytosol | 3.5.4.14, 3.5.4.5 | 1601_._12_._peg_._1834 | -
rxn01217_c: dCMP aminohydrolase | H2O + H+ + dCMP → NH3 + dUMP | cytosol | 3.5.4.12 | 1601_._12_._peg_._967 | -
rxn01362_c: Orotidine-5'-phosphate:diphosphate phospho-alpha-D-ribosyl-transferase | PRPP + Orotate → PPi + H+ + Orotidylic acid | cytosol | 2.4.2.10 | 1601_._12_._peg_._1220 or 1601_._12_._peg_._399 | -
rxn00710_c: orotidine-5'-phosphate carboxy-lyase (UMP-forming) | H+ + Orotidylic acid → CO2 + UMP | cytosol | 4.1.1.23 | 1601_._12_._peg_._1219 | -
rxn01465_c: (S)-Dihydroorotate amidohydrolase | H2O + S-Dihydroorotate ⇌ H+ + N-Carbamoyl-L-aspartate | cytosol | 3.5.2.3 | 1601_._12_._peg_._1215 | -
rxn00363_c: Cytidine-5'-monophosphate phosphohydrolase | H2O + CMP → Phosphate + Cytidine | cytosol | 3.1.3.5, 3.1.3.91 | 1601_._12_._peg_._290 | -
rxn00369_c: GTP:cytidine 5'-phosphotransferase | GTP + Cytidine ⇌ GDP + CMP + H+ | cytosol | 2.7.1.-, 2.7.1.48 | 1601_._12_._peg_._2073 | -
rxn00365_c: ATP:cytidine 5'-phosphotransferase | ATP + Cytidine ⇌ ADP + CMP + H+ | cytosol | 2.7.1.-, 2.7.1.213, 2.7.1.48 | 1601_._12_._peg_._2073 | -
rxn00368_c: UTP:cytidine 5'-phosphotransferase | UTP + Cytidine ⇌ UDP + CMP + H+ | cytosol | 2.7.1.48 | 1601_._12_._peg_._2073 | -
rxn01368_c: Cytidine aminohydrolase | H2O + H+ + Cytidine → NH3 + Uridine | cytosol | 3.5.4.5 | 1601_._12_._peg_._1834 | -
rxn00412_c: UTP:L-glutamine amido-ligase (ADP-forming) | H2O + ATP + L-Glutamine + UTP → ADP + Phosphate + L-Glutamate + CTP + 2 H+ | cytosol | 6.3.4.2 | 1601_._12_._peg_._1886 or 1601_._12_._peg_._1444 | -
rxn00410_c: UTP:ammonia ligase(ADP-forming) | ATP + NH3 + UTP ⇌ ADP + Phosphate + CTP + 2 H+ | cytosol | 6.3.4.2 | 1601_._12_._peg_._1886 or 1601_._12_._peg_._1444 | -
rxn00414_c: hydrogen-carbonate:L-glutamine amido-ligase (ADP-forming, carbamate-phosphorylating) | H2O + 2 ATP + L-Glutamine + H2CO3 → 2 ADP + Phosphate + L-Glutamate + 2 H+ + Carbamoylphosphate | cytosol | 6.3.5.5 | 1601_._12_._peg_._1216 and 1601_._12_._peg_._1217 | -
rxn01018_c: Carbamoyl-phosphate:L-aspartate carbamoyltransferase | L-Aspartate + Carbamoylphosphate → Phosphate + H+ + N-Carbamoyl-L-aspartate | cytosol | 2.1.3.2 | 1601_._12_._peg_._1214 | -
rxn01027_c: 5,6-Dihydrothymine:NAD+ oxidoreductase | NAD + Dihydrothymine ⇌ NADH + H+ + Thymine | cytosol | 1.3.1.1 | 1601_._12_._peg_._2236 | -